NAD metabolism in Blautia nov ERR1204065
Subsystem of AGORA2 Blautia nov ERR1204065, a genome-scale metabolic model of Blautia nov ERR1204065, version 2.01. It holds 16 reactions and 12 genes.

1. L-aspartate oxidase (ASPO1), EC 1.4.3.16
   L-aspartate + Water + O2 -> Hydrogen peroxide + Ammonium + Oxaloacetate  (cytosol)
   Genes: ERR1204065.contigs.RAST.CDS.3102 or ERR1204065.contigs.RAST.CDS.3348

2. L-aspartate oxidase (ASPO5), EC 1.4.3.16
   L-aspartate + Fumarate -> proton + Iminoaspartate + Succinate  (cytosol)

3. quinolinate synthase (QULNS), EC 4.1.99.-
   Dihydroxyacetone phosphate + Iminoaspartate -> 2 Water + hydrogenphosphate + quinolinate(2-)  (cytosol)
   Genes: ERR1204065.contigs.RAST.CDS.3347

4. Nicotinate-Nucleotide Diphosphorylase (Carboxylating) (NNDPR), EC 2.4.2.19
   2 proton + 5-Phospho-alpha-D-ribose 1-diphosphate + quinolinate(2-) -> Carbon dioxide + Nicotinate D-ribonucleotide + Diphosphate  (cytosol)
   Genes: ERR1204065.contigs.RAST.CDS.3349

5. Nicotinate-Nucleotide Adenylyltransferase (NNATr), EC 2.7.7.1, 2.7.7.18
   ATP + proton + Nicotinate D-ribonucleotide -> Deamino-NAD+ + Diphosphate  (cytosol)
   Genes: ERR1204065.contigs.RAST.CDS.2848

6. NAD synthase (nh3) (NADS1), EC 6.3.1.5, 6.3.5.1
   ATP + Deamino-NAD+ + Ammonium -> AMP + proton + Nicotinamide adenine dinucleotide + Diphosphate  (cytosol)
   Genes: ERR1204065.contigs.RAST.CDS.2682

7. NAD Synthase (Glutamine-Hydrolysing) (NADS2), EC 6.3.5.1
   ATP + Deamino-NAD+ + L-glutamine + Water -> AMP + L-glutamate + proton + Nicotinamide adenine dinucleotide + Diphosphate  (cytosol)
   Genes: ERR1204065.contigs.RAST.CDS.2682

8. Nicotinate-nucleotide dimethylbenzimidazole phosphoribosyltransferase (NNDMBRT), EC 2.4.2.21
   5,6-Dimethylbenzimidazole + Nicotinate D-ribonucleotide -> N1-(5-Phospho-alpha-D-ribosyl)-5,6-dimethylbenzimidazole + proton + Nicotinate  (cytosol)
   Genes: ERR1204065.contigs.RAST.CDS.189

9. NAPRTase (NAPRT), EC 2.4.2.11
   proton + Nicotinate + 5-Phospho-alpha-D-ribose 1-diphosphate -> Nicotinate D-ribonucleotide + Diphosphate  (cytosol)
   Genes: ERR1204065.contigs.RAST.CDS.450

10. Nicotinate D-Ribonucleotide Phosphohydrolase (NT5C), EC 3.1.3.-, 3.1.3.5
   Water + Nicotinate D-ribonucleotide -> Nicotinate D-ribonucleoside + hydrogenphosphate  (cytosol)
   Genes: ERR1204065.contigs.RAST.CDS.715

11. nucleotide phosphatase (NP1_r), EC 2.4.2.1
   proton + Nicotinate + alpha-D-Ribose 1-phosphate <-> Nicotinate D-ribonucleoside + hydrogenphosphate  (cytosol)
   Genes: ERR1204065.contigs.RAST.CDS.385

12. L-aspartate oxidase (ASPO6), EC 1.4.3.16
   L-aspartate + O2 -> Hydrogen peroxide + proton + Iminoaspartate  (cytosol)
   Genes: ERR1204065.contigs.RAST.CDS.3348 or ERR1204065.contigs.RAST.CDS.3102

13. NAD Kinase (NADK), EC 2.7.1.23
   ATP + Nicotinamide adenine dinucleotide -> ADP + proton + Nicotinamide adenine dinucleotide phosphate  (cytosol)
   Genes: ERR1204065.contigs.RAST.CDS.3260

14. NAD kinase (dTTP) (NADK2), EC 2.7.1.23
   dTTP + Nicotinamide adenine dinucleotide -> dTDP + proton + Nicotinamide adenine dinucleotide phosphate  (cytosol)
   Genes: ERR1204065.contigs.RAST.CDS.3260

15. Purine-Nucleoside Phosphorylase (PNP), EC 2.4.2.-, 2.4.2.1
   hydrogenphosphate + N-Ribosylnicotinamide <-> proton + Nicotinamide + alpha-D-Ribose 1-phosphate  (cytosol)
   Genes: ERR1204065.contigs.RAST.CDS.385

16. nicotinamidase (NNAM), EC 3.5.1.19
   Water + Nicotinamide -> Nicotinate + Ammonium  (cytosol)
   Genes: ERR1204065.contigs.RAST.CDS.2077